Pathway: Integrated stress response (ISR) signaling pathway - Streptococcus pyogenes MGAS6180 (serotype M28)
KEGG pathway spb04156
Organism: Streptococcus pyogenes MGAS6180 (serotype M28) (Prokaryotes > Bacteria > Bacilli > Streptococcus)
The steps and any description are KEGG's general ones. This genome's genes are matched to them by orthology.
Class: Cellular Processes > Cell growth and death

## Genes
M28_SpyT0021: tRNA-Met [K14230]
M28_SpyT0022: tRNA-Met [K14230]
M28_SpyT0024: tRNA-Met [K14230]
M28_SpyT0035: tRNA-Met [K14230]
dnaK (M28_Spy1487): chaperone protein [K04043]
groEL (M28_Spy1747): 60 kDa chaperonin [K04077; EC 5.6.1.7]
